A KEGG organism pathway
Organism: Arthrobacter sp. ATCC 21022 (Prokaryotes > Bacteria > Actinomycetota > Paenarthrobacter)
The steps and any description are KEGG's general ones. This genome's genes are matched to them by orthology.
Only part of this genome's gene assignments is listed here. (part 1 of 8)

## Reaction sequence 1 (genes listed for only part of it)
Step 1: GTP <=> Formamidopyrimidine nucleoside triphosphate. GTP + H2O <=> Formamidopyrimidine nucleoside triphosphate (R00428, EC 3.5.4.16). Catalysed by GTP cyclohydrolase IA: AUT26_00570.
Step 2: Formamidopyrimidine nucleoside triphosphate <=> 2,5-Diaminopyrimidine nucleoside triphosphate. Formamidopyrimidine nucleoside triphosphate + H2O <=> 2,5-Diaminopyrimidine nucleoside triphosphate + Formate (R05046, EC 3.5.4.16). Catalysed by GTP cyclohydrolase IA: AUT26_00570.
Step 3: 2,5-Diaminopyrimidine nucleoside triphosphate <=> 2,5-Diamino-6-(5'-triphosphoryl-3',4'-trihydroxy-2'-oxopentyl)-amino-4-oxopyrimidine (R05048, EC 3.5.4.16). Catalysed by GTP cyclohydrolase IA: AUT26_00570.
Step 4: 2,5-Diamino-6-(5'-triphosphoryl-3',4'-trihydroxy-2'-oxopentyl)-amino-4-oxopyrimidine <=> 7,8-Dihydroneopterin 3'-triphosphate. 7,8-Dihydroneopterin 3'-triphosphate + H2O <=> 2,5-Diamino-6-(5'-triphosphoryl-3',4'-trihydroxy-2'-oxopentyl)-amino-4-oxopyrimidine (R04639, EC 3.5.4.16). Catalysed by GTP cyclohydrolase IA: AUT26_00570.
Step 5: 7,8-Dihydroneopterin 3'-triphosphate <=> Dihydroneopterin phosphate. Reaction R04638.
Step 6: Dihydroneopterin phosphate <=> 7,8-Dihydroneopterin. Reaction R04621.
- Alternative to steps 5-6: 7,8-Dihydroneopterin 3'-triphosphate <=> 7,8-Dihydroneopterin. 7,8-Dihydroneopterin 3'-triphosphate + 3 H2O <=> 7,8-Dihydroneopterin + 3 Orthophosphate (R04620, EC 3.1.3.1). Catalysed by alkaline phosphatase D: AUT26_17225.
Step 7: 7,8-Dihydroneopterin <=> 6-(Hydroxymethyl)-7,8-dihydropterin. 7,8-Dihydroneopterin <=> Glycolaldehyde + 6-(Hydroxymethyl)-7,8-dihydropterin (R03504, EC 4.1.2.25). Catalysed by 7,8-dihydroneopterin aldolase/epimerase/oxygenase: AUT26_00580.
Step 8: 6-(Hydroxymethyl)-7,8-dihydropterin <=> 6-Hydroxymethyl-7,8-dihydropterin diphosphate. ATP + 6-(Hydroxymethyl)-7,8-dihydropterin <=> AMP + 6-Hydroxymethyl-7,8-dihydropterin diphosphate (R03503, EC 2.7.6.3). Catalysed by 2-amino-4-hydroxy-6-hydroxymethyldihydropteridine diphosphokinase: AUT26_00585.
Step 9: From the product of step 7: 6-(Hydroxymethyl)-7,8-dihydropterin <=> Dihydropteroate. 6-(Hydroxymethyl)-7,8-dihydropterin + 4-Aminobenzoate <=> Dihydropteroate + H2O (R03066, EC 2.5.1.15). Catalysed by dihydropteroate synthase: AUT26_00575.
Step 10: From the product of step 8: 6-Hydroxymethyl-7,8-dihydropterin diphosphate <=> Dihydropteroate. 6-Hydroxymethyl-7,8-dihydropterin diphosphate + 4-Aminobenzoate <=> Diphosphate + Dihydropteroate (R03067, EC 2.5.1.15). Catalysed by dihydropteroate synthase: AUT26_00575.
Step 11: Dihydropteroate <=> Dihydrofolate. ATP + Dihydropteroate + L-Glutamate <=> ADP + Orthophosphate + Dihydrofolate (R02237, EC 6.3.2.12, 6.3.2.17). Catalysed by dihydrofolate synthase / folylpolyglutamate synthase: AUT26_11730.
Step 12: Dihydrofolate <=> Tetrahydrofolate. Tetrahydrofolate + NAD+ <=> Dihydrofolate + NADH + H+ (R00936, EC 1.5.1.3). Catalysed by dihydrofolate reductase: AUT26_14715. Alternatively: Tetrahydrofolate + NADP+ <=> Dihydrofolate + NADPH + H+ (R00939, EC 1.5.1.3). Catalysed by dihydrofolate reductase: AUT26_14715.

## Reaction sequence 2
Step 1: beta-D-Glucose 6-phosphate <=> D-Glucono-1,5-lactone 6-phosphate. beta-D-Glucose 6-phosphate + NADP+ <=> D-Glucono-1,5-lactone 6-phosphate + NADPH + H+ (R02736, EC 1.1.1.363, 1.1.1.49). Catalysed by glucose-6-phosphate 1-dehydrogenase: AUT26_10360, AUT26_12145. Alternatively: beta-D-Glucose 6-phosphate + NAD+ <=> D-Glucono-1,5-lactone 6-phosphate + NADH + H+ (R10907, EC 1.1.1.363). Catalysed by glucose-6-phosphate 1-dehydrogenase: AUT26_10360, AUT26_12145.
Step 2: D-Glucono-1,5-lactone 6-phosphate <=> 6-Phospho-D-gluconate. D-Glucono-1,5-lactone 6-phosphate + H2O <=> 6-Phospho-D-gluconate (R02035, EC 3.1.1.31). Catalysed by 6-phosphogluconolactonase: AUT26_10350.
Step 3: 6-Phospho-D-gluconate <=> D-Ribulose 5-phosphate. 6-Phospho-D-gluconate + NADP+ <=> D-Ribulose 5-phosphate + CO2 + NADPH + H+ (R01528, EC 1.1.1.44). Catalysed by 6-phosphogluconate dehydrogenase: AUT26_00015, AUT26_11950. Alternatively: 6-Phospho-D-gluconate + NAD+ <=> D-Ribulose 5-phosphate + CO2 + NADH + H+ (R10221, EC 1.1.1.343). Catalysed by 6-phosphogluconate dehydrogenase: AUT26_00015, AUT26_11950.
Step 4: D-Ribulose 5-phosphate <=> D-Xylulose 5-phosphate (R01529, EC 5.1.3.1). Catalysed by ribulose-phosphate 3-epimerase: AUT26_08025.
Step 5: From the product of step 3: D-Ribulose 5-phosphate <=> D-Ribose 5-phosphate. D-Ribose 5-phosphate <=> D-Ribulose 5-phosphate (R01056, EC 5.3.1.6). Catalysed by ribose 5-phosphate isomerase B: AUT26_04890, AUT26_11805, AUT26_20030.
Step 6: D-Ribose 5-phosphate + D-Xylulose 5-phosphate <=> Sedoheptulose 7-phosphate + D-Glyceraldehyde 3-phosphate. Sedoheptulose 7-phosphate + D-Glyceraldehyde 3-phosphate <=> D-Ribose 5-phosphate + D-Xylulose 5-phosphate (R01641, EC 2.2.1.1). Catalysed by transketolase: AUT26_10375, AUT26_17030, AUT26_17035, AUT26_20000, AUT26_20005.
Step 7: Sedoheptulose 7-phosphate + D-Glyceraldehyde 3-phosphate <=> D-Erythrose 4-phosphate + D-Fructose 6-phosphate (R08575, EC 2.2.1.2). Catalysed by transaldolase: AUT26_09270, AUT26_10370.
Step 8: D-Erythrose 4-phosphate + D-Xylulose 5-phosphate <=> D-Fructose 6-phosphate + D-Glyceraldehyde 3-phosphate. D-Fructose 6-phosphate + D-Glyceraldehyde 3-phosphate <=> D-Erythrose 4-phosphate + D-Xylulose 5-phosphate (R01067, EC 2.2.1.1). Catalysed by transketolase: AUT26_10375, AUT26_17030, AUT26_17035, AUT26_20000, AUT26_20005.
Step 9: D-Fructose 6-phosphate <=> alpha-D-Glucose 6-phosphate. alpha-D-Glucose 6-phosphate <=> D-Fructose 6-phosphate (R13199, EC 5.3.1.9). Catalysed by glucose-6-phosphate isomerase: AUT26_10365; glucose-6-phosphate isomerase, archaeal: AUT26_17120.
Step 10: alpha-D-Glucose 6-phosphate <=> beta-D-Glucose 6-phosphate (R02739, EC 5.3.1.9). Catalysed by glucose-6-phosphate isomerase: AUT26_10365; glucose-6-phosphate isomerase, archaeal: AUT26_17120.

## Reaction sequence 3
Step 1: Acetyl-CoA + Oxaloacetate <=> Citrate. Citrate + CoA <=> Acetyl-CoA + H2O + Oxaloacetate (R00351, EC 2.3.3.1, 2.3.3.5). Catalysed by citrate synthase: gltA (AUT26_13790); 2-methylcitrate synthase: AUT26_07285.
Step 2: Citrate <=> Isocitrate. Citrate <=> cis-Aconitate + H2O (R01325, EC 4.2.1.3). Catalysed by aconitate hydratase: acnA (AUT26_07855). Then: Isocitrate <=> cis-Aconitate + H2O (R01900, EC 4.2.1.3). Catalysed by aconitate hydratase: acnA. Alternatively: Citrate <=> Isocitrate (R01324, EC 4.2.1.3). Catalysed by aconitate hydratase: acnA.
Step 3: Isocitrate <=> 2-Oxoglutarate. Isocitrate + NADP+ <=> Oxalosuccinate + NADPH + H+ (R01899, EC 1.1.1.42). Catalysed by isocitrate dehydrogenase: AUT26_05290. Then: Oxalosuccinate <=> 2-Oxoglutarate + CO2 (R00268, EC 1.1.1.42). Catalysed by isocitrate dehydrogenase: AUT26_05290. Alternatively: Isocitrate + NADP+ <=> 2-Oxoglutarate + CO2 + NADPH + H+ (R00267, EC 1.1.1.42). Catalysed by isocitrate dehydrogenase: AUT26_05290.
Step 4: 2-Oxoglutarate + Enzyme N6-(lipoyl)lysine => [Dihydrolipoyllysine-residue succinyltransferase] S-succinyldihydrolipoyllysine. 2-Oxoglutarate + Thiamin diphosphate <=> 3-Carboxy-1-hydroxypropyl-ThPP + CO2 (R00621, EC 1.2.4.2). Catalysed by multifunctional 2-oxoglutarate metabolism enzyme: kgd (AUT26_12975). Then: 3-Carboxy-1-hydroxypropyl-ThPP + Enzyme N6-(lipoyl)lysine <=> [Dihydrolipoyllysine-residue succinyltransferase] S-succinyldihydrolipoyllysine + Thiamin diphosphate (R03316, EC 1.2.4.2). Catalysed by multifunctional 2-oxoglutarate metabolism enzyme: kgd. Alternatively: 2-Oxoglutarate + Enzyme N6-(lipoyl)lysine <=> [Dihydrolipoyllysine-residue succinyltransferase] S-succinyldihydrolipoyllysine + CO2 (R01700, EC 1.2.4.2). Catalysed by multifunctional 2-oxoglutarate metabolism enzyme: kgd.
Step 5: [Dihydrolipoyllysine-residue succinyltransferase] S-succinyldihydrolipoyllysine => Succinyl-CoA + Enzyme N6-(dihydrolipoyl)lysine. Succinyl-CoA + Enzyme N6-(dihydrolipoyl)lysine <=> CoA + [Dihydrolipoyllysine-residue succinyltransferase] S-succinyldihydrolipoyllysine (R02570, EC 2.3.1.61). Catalysed by multifunctional 2-oxoglutarate metabolism enzyme: kgd.
Step 6: Enzyme N6-(dihydrolipoyl)lysine <=> Enzyme N6-(lipoyl)lysine. Enzyme N6-(dihydrolipoyl)lysine + NAD+ <=> Enzyme N6-(lipoyl)lysine + NADH + H+ (R07618, EC 1.8.1.4). Catalysed by dihydrolipoyl dehydrogenase: AUT26_07695.
Step 7: Succinyl-CoA <=> Succinate. ATP + Succinate + CoA <=> ADP + Orthophosphate + Succinyl-CoA (R00405, EC 6.2.1.5). Catalysed by succinyl-CoA synthetase alpha subunit: AUT26_04595; succinyl-CoA synthetase beta subunit: AUT26_04590.
Step 8: Succinate <=> Fumarate. Quinone + Succinate <=> Hydroquinone + Fumarate (R02164, EC 1.3.5.1). Catalysed by succinate dehydrogenase flavoprotein subunit: AUT26_05460; succinate dehydrogenase iron-sulfur subunit: AUT26_05455; succinate dehydrogenase cytochrome b subunit: AUT26_05470; succinate dehydrogenase membrane anchor subunit: AUT26_05465.
Step 9: Fumarate <=> (S)-Malate. (S)-Malate <=> Fumarate + H2O (R01082, EC 4.2.1.2). Catalysed by fumarate hydratase, class II: aspA (AUT26_05715).
Step 10: (S)-Malate <=> Oxaloacetate. (S)-Malate + Quinone <=> Oxaloacetate + Hydroquinone (R00361, EC 1.1.5.4). Catalysed by malate dehydrogenase (quinone): AUT26_12455.

## Reaction sequence 4
Step 1: Pyruvate <=> (S)-2-Acetolactate. (S)-2-Acetolactate + CO2 <=> 2 Pyruvate (R00226, EC 2.2.1.6). Catalysed by acetolactate synthase I/II/III large subunit: AUT26_03230, AUT26_04715, AUT26_08845, AUT26_09825, AUT26_12405; acetolactate synthase I/III small subunit: AUT26_12400.
Step 2: (S)-2-Acetolactate <=> 3-Hydroxy-3-methyl-2-oxobutanoic acid (R05071, EC 1.1.1.86). Catalysed by ketol-acid reductoisomerase: AUT26_12395.
Step 3: 3-Hydroxy-3-methyl-2-oxobutanoic acid => (R)-2,3-Dihydroxy-3-methylbutanoate. (R)-2,3-Dihydroxy-3-methylbutanoate + NADP+ <=> 3-Hydroxy-3-methyl-2-oxobutanoic acid + NADPH + H+ (R04440, EC 1.1.1.86). Catalysed by ketol-acid reductoisomerase: AUT26_12395.
- Alternative to steps 2-3: (S)-2-Acetolactate => (R)-2,3-Dihydroxy-3-methylbutanoate. (R)-2,3-Dihydroxy-3-methylbutanoate + NADP+ <=> (S)-2-Acetolactate + NADPH + H+ (R04439, EC 1.1.1.86). Catalysed by ketol-acid reductoisomerase: AUT26_12395.
Step 4: (R)-2,3-Dihydroxy-3-methylbutanoate <=> 3-Methyl-2-oxobutanoic acid. (R)-2,3-Dihydroxy-3-methylbutanoate <=> 3-Methyl-2-oxobutanoic acid + H2O (R04441, EC 4.2.1.9). Catalysed by dihydroxy-acid dehydratase: AUT26_02670, AUT26_12410.
Step 5: 3-Methyl-2-oxobutanoic acid <=> L-Valine. L-Valine + 2-Oxoglutarate <=> 3-Methyl-2-oxobutanoic acid + L-Glutamate (R01214, EC 2.6.1.42). Catalysed by branched-chain amino acid aminotransferase: AUT26_12345.
Step 6: New starting compound: 2-Oxobutanoate <=> (S)-2-Aceto-2-hydroxybutanoate. Pyruvate + 2-Oxobutanoate <=> (S)-2-Aceto-2-hydroxybutanoate + CO2 (R08648, EC 2.2.1.6). Catalysed by acetolactate synthase I/II/III large subunit: AUT26_03230, AUT26_04715, AUT26_08845, AUT26_09825, AUT26_12405; acetolactate synthase I/III small subunit: AUT26_12400.
Step 7: (S)-2-Aceto-2-hydroxybutanoate <=> (R)-3-Hydroxy-3-methyl-2-oxopentanoate (R05069, EC 1.1.1.86). Catalysed by ketol-acid reductoisomerase: AUT26_12395.
Step 8: (R)-3-Hydroxy-3-methyl-2-oxopentanoate => (R)-2,3-Dihydroxy-3-methylpentanoate. (R)-2,3-Dihydroxy-3-methylpentanoate + NADP+ <=> (R)-3-Hydroxy-3-methyl-2-oxopentanoate + NADPH + H+ (R05068, EC 1.1.1.86). Catalysed by ketol-acid reductoisomerase: AUT26_12395.
Step 9: (R)-2,3-Dihydroxy-3-methylpentanoate <=> (S)-3-Methyl-2-oxopentanoic acid. (R)-2,3-Dihydroxy-3-methylpentanoate <=> (S)-3-Methyl-2-oxopentanoic acid + H2O (R05070, EC 4.2.1.9). Catalysed by dihydroxy-acid dehydratase: AUT26_02670, AUT26_12410.
Step 10: (S)-3-Methyl-2-oxopentanoic acid <=> L-Isoleucine. L-Isoleucine + 2-Oxoglutarate <=> (S)-3-Methyl-2-oxopentanoic acid + L-Glutamate (R02199, EC 2.6.1.42). Catalysed by branched-chain amino acid aminotransferase: AUT26_12345.

## Reaction sequence 5
Step 1: 5-Phospho-alpha-D-ribose 1-diphosphate + L-Glutamine <=> 5-Phosphoribosylamine. 5-Phosphoribosylamine + Diphosphate + L-Glutamate <=> L-Glutamine + 5-Phospho-alpha-D-ribose 1-diphosphate + H2O (R01072, EC 2.4.2.14). Catalysed by amidophosphoribosyltransferase: AUT26_16770.
Step 2: 5-Phosphoribosylamine <=> 5'-Phosphoribosylglycinamide. ATP + 5-Phosphoribosylamine + Glycine <=> ADP + Orthophosphate + 5'-Phosphoribosylglycinamide (R04144, EC 6.3.4.13). Catalysed by phosphoribosylamine---glycine ligase: AUT26_16190.
Step 3: 5'-Phosphoribosylglycinamide <=> 5'-Phosphoribosyl-N-formylglycinamide. 10-Formyltetrahydrofolate + 5'-Phosphoribosylglycinamide <=> Tetrahydrofolate + 5'-Phosphoribosyl-N-formylglycinamide (R04325, EC 2.1.2.2). Catalysed by phosphoribosylglycinamide formyltransferase 1: AUT26_05255.
Step 4: 5'-Phosphoribosyl-N-formylglycinamide <=> 2-(Formamido)-N1-(5'-phosphoribosyl)acetamidine. ATP + 5'-Phosphoribosyl-N-formylglycinamide + L-Glutamine + H2O <=> ADP + Orthophosphate + 2-(Formamido)-N1-(5'-phosphoribosyl)acetamidine + L-Glutamate (R04463, EC 6.3.5.3). Catalysed by phosphoribosylformylglycinamidine synthase subunit PurS: AUT26_02795; phosphoribosylformylglycinamidine synthase subunit PurQ / glutaminase: AUT26_02790; phosphoribosylformylglycinamidine synthase subunit PurL: AUT26_02785.
Step 5: 2-(Formamido)-N1-(5'-phosphoribosyl)acetamidine <=> Aminoimidazole ribotide. ATP + 2-(Formamido)-N1-(5'-phosphoribosyl)acetamidine <=> ADP + Orthophosphate + Aminoimidazole ribotide (R04208, EC 6.3.3.1). Catalysed by phosphoribosylformylglycinamidine cyclo-ligase: AUT26_16775.
Step 6: Aminoimidazole ribotide <=> 5-Carboxyamino-1-(5-phospho-D-ribosyl)imidazole. ATP + Aminoimidazole ribotide + HCO3- <=> ADP + Orthophosphate + 5-Carboxyamino-1-(5-phospho-D-ribosyl)imidazole (R07404, EC 6.3.4.18). Catalysed by 5-(carboxyamino)imidazole ribonucleotide synthase: AUT26_05755.
Step 7: 5-Carboxyamino-1-(5-phospho-D-ribosyl)imidazole <=> 1-(5-Phospho-D-ribosyl)-5-amino-4-imidazolecarboxylate (R07405, EC 5.4.99.18). Catalysed by 5-(carboxyamino)imidazole ribonucleotide mutase: AUT26_05750.
Step 8: 1-(5-Phospho-D-ribosyl)-5-amino-4-imidazolecarboxylate <=> 1-(5'-Phosphoribosyl)-5-amino-4-(N-succinocarboxamide)-imidazole. ATP + 1-(5-Phospho-D-ribosyl)-5-amino-4-imidazolecarboxylate + L-Aspartate <=> ADP + Orthophosphate + 1-(5'-Phosphoribosyl)-5-amino-4-(N-succinocarboxamide)-imidazole (R04591, EC 6.3.2.6). Catalysed by phosphoribosylaminoimidazole-succinocarboxamide synthase: AUT26_16185.
Step 9: 1-(5'-Phosphoribosyl)-5-amino-4-(N-succinocarboxamide)-imidazole <=> 1-(5'-Phosphoribosyl)-5-amino-4-imidazolecarboxamide. 1-(5'-Phosphoribosyl)-5-amino-4-(N-succinocarboxamide)-imidazole <=> Fumarate + 1-(5'-Phosphoribosyl)-5-amino-4-imidazolecarboxamide (R04559, EC 4.3.2.2). Catalysed by adenylosuccinate lyase: AUT26_18505.
Step 10: 1-(5'-Phosphoribosyl)-5-amino-4-imidazolecarboxamide <=> 1-(5'-Phosphoribosyl)-5-formamido-4-imidazolecarboxamide. 10-Formyltetrahydrofolate + 1-(5'-Phosphoribosyl)-5-amino-4-imidazolecarboxamide <=> Tetrahydrofolate + 1-(5'-Phosphoribosyl)-5-formamido-4-imidazolecarboxamide (R04560, EC 2.1.2.3). Catalysed by phosphoribosylaminoimidazolecarboxamide formyltransferase / IMP cyclohydrolase: purH (AUT26_05280).
Step 11: 1-(5'-Phosphoribosyl)-5-formamido-4-imidazolecarboxamide <=> IMP. IMP + H2O <=> 1-(5'-Phosphoribosyl)-5-formamido-4-imidazolecarboxamide (R01127, EC 3.5.4.10). Catalysed by phosphoribosylaminoimidazolecarboxamide formyltransferase / IMP cyclohydrolase: purH.

## Reaction sequence 6
Step 1: alpha-D-Glucose <=> alpha-D-Glucose 6-phosphate. ATP + alpha-D-Glucose <=> ADP + alpha-D-Glucose 6-phosphate (R01786, EC 2.7.1.2). Catalysed by glucokinase: AUT26_03555, AUT26_06390, AUT26_07415. Alternatively: Polyphosphate + alpha-D-Glucose <=> Polyphosphate + alpha-D-Glucose 6-phosphate (R02189, EC 2.7.1.63). Catalysed by polyphosphate glucokinase: AUT26_07605.
Step 2: alpha-D-Glucose 6-phosphate <=> D-Fructose 6-phosphate. Reaction R13199 (AUT26_10365, AUT26_17120), as in step 9 of reaction sequence 2.
Step 3: D-Fructose 6-phosphate <=> D-Fructose 1,6-bisphosphate. ATP + D-Fructose 6-phosphate <=> ADP + D-Fructose 1,6-bisphosphate (R00756, EC 2.7.1.11). Catalysed by ATP-dependent phosphofructokinase / diphosphate-dependent phosphofructokinase: AUT26_09415, AUT26_14635.
Step 4: D-Fructose 1,6-bisphosphate <=> Glycerone phosphate + D-Glyceraldehyde 3-phosphate (R01068, EC 4.1.2.13). Catalysed by fructose-bisphosphate aldolase, class II: AUT26_02550, AUT26_06400.
Step 5: Glycerone phosphate <=> D-Glyceraldehyde 3-phosphate. D-Glyceraldehyde 3-phosphate <=> Glycerone phosphate (R01015, EC 5.3.1.1). Catalysed by triosephosphate isomerase (TIM): AUT26_10340.
Step 6: D-Glyceraldehyde 3-phosphate <=> 3-Phospho-D-glyceroyl phosphate. D-Glyceraldehyde 3-phosphate + Orthophosphate + NAD+ <=> 3-Phospho-D-glyceroyl phosphate + NADH + H+ (R01061, EC 1.2.1.12). Catalysed by glyceraldehyde 3-phosphate dehydrogenase (phosphorylating): AUT26_10330, AUT26_11910.
Step 7: 3-Phospho-D-glyceroyl phosphate <=> 3-Phospho-D-glycerate. ATP + 3-Phospho-D-glycerate <=> ADP + 3-Phospho-D-glyceroyl phosphate (R01512, EC 2.7.2.3). Catalysed by phosphoglycerate kinase: pgk (AUT26_10335).
Step 8: 3-Phospho-D-glycerate <=> 2-Phospho-D-glycerate. 2-Phospho-D-glycerate <=> 3-Phospho-D-glycerate (R01518, EC 5.4.2.11). Catalysed by 2,3-bisphosphoglycerate-dependent phosphoglycerate mutase: AUT26_03780, AUT26_19515.
Step 9: 2-Phospho-D-glycerate <=> Phosphoenolpyruvate. 2-Phospho-D-glycerate <=> Phosphoenolpyruvate + H2O (R00658, EC 4.2.1.11). Catalysed by enolase 1/2/3: eno (AUT26_05550), AUT26_08950.
Step 10: Phosphoenolpyruvate <=> Pyruvate. ATP + Pyruvate <=> ADP + Phosphoenolpyruvate (R00200, EC 2.7.1.40). Catalysed by pyruvate kinase: AUT26_08130.

## Reaction sequence 7 (genes listed for only part of it)
Step 1: Catechol <=> 2-Hydroxymuconate semialdehyde. Catechol + Oxygen <=> 2-Hydroxymuconate semialdehyde (R00816, EC 1.13.11.2). Catalysed by catechol 2,3-dioxygenase: AUT26_12120.
Step 2: 2-Hydroxymuconate semialdehyde <=> 2-Hydroxymuconate. 2-Hydroxymuconate semialdehyde + NAD+ + H2O <=> 2-Hydroxymuconate + NADH + H+ (R02762, EC 1.2.1.85). Catalysed by aminomuconate-semialdehyde/2-hydroxymuconate-6-semialdehyde dehydrogenase: AUT26_08855.
Step 3: 2-Hydroxymuconate <=> gamma-Oxalocrotonate. Reaction R03966.
Step 4: gamma-Oxalocrotonate <=> 2-Hydroxy-2,4-pentadienoate. gamma-Oxalocrotonate <=> 2-Hydroxy-2,4-pentadienoate + CO2 (R02602, EC 4.1.1.77). Catalysed by 2-oxo-3-hexenedioate decarboxylase: AUT26_08860.
- Alternative to steps 2-4: 2-Hydroxymuconate semialdehyde <=> 2-Hydroxy-2,4-pentadienoate. 2-Hydroxy-2,4-pentadienoate + Formate <=> 2-Hydroxymuconate semialdehyde + H2O (R02604, EC 3.7.1.9). Catalysed by 2-hydroxymuconate-semialdehyde hydrolase: AUT26_01405.
Step 5: 2-Hydroxy-2,4-pentadienoate <=> 4-Hydroxy-2-oxopentanoate. 2-Hydroxy-2,4-pentadienoate + H2O <=> 4-Hydroxy-2-oxopentanoate (R02601, EC 4.2.1.80). Catalysed by 2-keto-4-pentenoate hydratase: AUT26_08900, AUT26_19815.
Step 6: 4-Hydroxy-2-oxopentanoate <=> Pyruvate + Acetaldehyde. Acetaldehyde + Pyruvate <=> 4-Hydroxy-2-oxopentanoate (R00750, EC 4.1.3.39). Catalysed by 4-hydroxy 2-oxovalerate aldolase: AUT26_08910.
Step 7: Acetaldehyde <=> Acetyl-CoA. Acetaldehyde + CoA + NAD+ <=> Acetyl-CoA + NADH + H+ (R00228, EC 1.2.1.10). Catalysed by acetaldehyde dehydrogenase: AUT26_08905.
Step 8: New starting compound: 4-Methylcatechol <=> 2-Hydroxy-5-methyl-cis,cis-muconic semialdehyde. 4-Methylcatechol + Oxygen <=> 2-Hydroxy-5-methyl-cis,cis-muconic semialdehyde (R05295, EC 1.13.11.2). Catalysed by catechol 2,3-dioxygenase: AUT26_12120.
Step 9: 2-Hydroxy-5-methyl-cis,cis-muconic semialdehyde <=> 2-Hydroxy-5-methyl-cis,cis-muconate. 2-Hydroxy-5-methyl-cis,cis-muconic semialdehyde + NAD+ + H2O <=> 2-Hydroxy-5-methyl-cis,cis-muconate + NADH + H+ (R05353, EC 1.2.1.85). Catalysed by aminomuconate-semialdehyde/2-hydroxymuconate-6-semialdehyde dehydrogenase: AUT26_08855.
Step 10: 2-Hydroxy-5-methyl-cis,cis-muconate <=> 2-Oxo-5-methyl-cis-muconate. Reaction R05389.
Step 11: 2-Oxo-5-methyl-cis-muconate <=> 2-Hydroxy-cis-hex-2,4-dienoate. 2-Oxo-5-methyl-cis-muconate <=> 2-Hydroxy-cis-hex-2,4-dienoate + CO2 (R05374, EC 4.1.1.77). Catalysed by 2-oxo-3-hexenedioate decarboxylase: AUT26_08860.
- Alternative to steps 9-11: 2-Hydroxy-5-methyl-cis,cis-muconic semialdehyde <=> 2-Hydroxy-cis-hex-2,4-dienoate. 2-Hydroxy-5-methyl-cis,cis-muconic semialdehyde + H2O <=> Formate + 2-Hydroxy-cis-hex-2,4-dienoate (R05865, EC 3.7.1.9). Catalysed by 2-hydroxymuconate-semialdehyde hydrolase: AUT26_01405.
Step 12: 2-Hydroxy-cis-hex-2,4-dienoate <=> 4-Hydroxy-2-oxohexanoic acid. Reaction R05864.
Step 13: 4-Hydroxy-2-oxohexanoic acid <=> Pyruvate + Propanal. Reaction R05298.
Step 14: Propanal <=> Propanoyl-CoA. Reaction R09097.

## Reaction sequence 8
Step 1: 5-Phospho-alpha-D-ribose 1-diphosphate <=> 1-(5-Phospho-D-ribosyl)-ATP. 1-(5-Phospho-D-ribosyl)-ATP + Diphosphate <=> ATP + 5-Phospho-alpha-D-ribose 1-diphosphate (R01071, EC 2.4.2.17). Catalysed by ATP phosphoribosyltransferase: AUT26_08065.
Step 2: 1-(5-Phospho-D-ribosyl)-ATP <=> Phosphoribosyl-AMP. 1-(5-Phospho-D-ribosyl)-ATP + H2O <=> Phosphoribosyl-AMP + Diphosphate (R04035, EC 3.6.1.31). Catalysed by phosphoribosyl-ATP pyrophosphohydrolase: hisE (AUT26_08060).
Step 3: Phosphoribosyl-AMP <=> 5-(5-Phospho-D-ribosylaminoformimino)-1-(5-phosphoribosyl)-imidazole-4-carboxamide. Phosphoribosyl-AMP + H2O <=> 5-(5-Phospho-D-ribosylaminoformimino)-1-(5-phosphoribosyl)-imidazole-4-carboxamide (R04037, EC 3.5.4.19). Catalysed by phosphoribosyl-AMP cyclohydrolase: AUT26_08080.
Step 4: 5-(5-Phospho-D-ribosylaminoformimino)-1-(5-phosphoribosyl)-imidazole-4-carboxamide <=> N-(5'-Phospho-D-1'-ribulosylformimino)-5-amino-1-(5''-phospho-D-ribosyl)-4-imidazolecarboxamide (R04640, EC 5.3.1.16). Catalysed by phosphoribosyl isomerase A: AUT26_07060.
Step 5: N-(5'-Phospho-D-1'-ribulosylformimino)-5-amino-1-(5''-phospho-D-ribosyl)-4-imidazolecarboxamide <=> D-erythro-1-(Imidazol-4-yl)glycerol 3-phosphate. N-(5'-Phospho-D-1'-ribulosylformimino)-5-amino-1-(5''-phospho-D-ribosyl)-4-imidazolecarboxamide + L-Glutamine <=> D-erythro-1-(Imidazol-4-yl)glycerol 3-phosphate + 1-(5'-Phosphoribosyl)-5-amino-4-imidazolecarboxamide + L-Glutamate (R04558, EC 4.3.2.10). Catalysed by imidazole glycerol-phosphate synthase subunit HisF: AUT26_08070; imidazole glycerol-phosphate synthase subunit HisH: AUT26_07055.
Step 6: D-erythro-1-(Imidazol-4-yl)glycerol 3-phosphate <=> 3-(Imidazol-4-yl)-2-oxopropyl phosphate. D-erythro-1-(Imidazol-4-yl)glycerol 3-phosphate <=> 3-(Imidazol-4-yl)-2-oxopropyl phosphate + H2O (R03457, EC 4.2.1.19). Catalysed by imidazoleglycerol-phosphate dehydratase: AUT26_07050.
Step 7: 3-(Imidazol-4-yl)-2-oxopropyl phosphate <=> L-Histidinol phosphate. L-Histidinol phosphate + 2-Oxoglutarate <=> 3-(Imidazol-4-yl)-2-oxopropyl phosphate + L-Glutamate (R03243, EC 2.6.1.9). Catalysed by histidinol-phosphate aminotransferase: AUT26_07045, AUT26_18485.
Step 8: L-Histidinol phosphate <=> L-Histidinol. L-Histidinol phosphate + H2O <=> L-Histidinol + Orthophosphate (R03013, EC 3.1.3.15). Catalysed by histidinol-phosphatase: AUT26_13020.
Step 9: L-Histidinol <=> L-Histidinal. L-Histidinol + NAD+ <=> L-Histidinal + NADH + H+ (R03012, EC 1.1.1.23). Catalysed by histidinol dehydrogenase: AUT26_07595.
Step 10: L-Histidinal <=> L-Histidine. L-Histidinal + H2O + NAD+ <=> L-Histidine + NADH + H+ (R01163, EC 1.1.1.23). Catalysed by histidinol dehydrogenase: AUT26_07595.

## Reaction sequence 9
Step 1: L-Aspartate <=> 4-Phospho-L-aspartate. ATP + L-Aspartate <=> ADP + 4-Phospho-L-aspartate (R00480, EC 2.7.2.4). Catalysed by aspartate kinase: AUT26_02885.
Step 2: 4-Phospho-L-aspartate <=> L-Aspartate 4-semialdehyde. L-Aspartate 4-semialdehyde + Orthophosphate + NADP+ <=> 4-Phospho-L-aspartate + NADPH + H+ (R02291, EC 1.2.1.11). Catalysed by aspartate-semialdehyde dehydrogenase: AUT26_14725.
Step 3: L-Aspartate 4-semialdehyde <=> (2S,4S)-4-Hydroxy-2,3,4,5-tetrahydrodipicolinate. L-Aspartate 4-semialdehyde + Pyruvate <=> (2S,4S)-4-Hydroxy-2,3,4,5-tetrahydrodipicolinate + H2O (R10147, EC 4.3.3.7). Catalysed by 4-hydroxy-tetrahydrodipicolinate synthase: AUT26_03560, AUT26_04795, AUT26_06955.
Step 4: (2S,4S)-4-Hydroxy-2,3,4,5-tetrahydrodipicolinate <=> 2,3,4,5-Tetrahydrodipicolinate. 2,3,4,5-Tetrahydrodipicolinate + NAD+ + H2O <=> (2S,4S)-4-Hydroxy-2,3,4,5-tetrahydrodipicolinate + NADH + H+ (R04198, EC 1.17.1.8). Catalysed by 4-hydroxy-tetrahydrodipicolinate reductase: AUT26_06935. Alternatively: 2,3,4,5-Tetrahydrodipicolinate + NADP+ + H2O <=> (2S,4S)-4-Hydroxy-2,3,4,5-tetrahydrodipicolinate + NADPH + H+ (R04199, EC 1.17.1.8). Catalysed by 4-hydroxy-tetrahydrodipicolinate reductase: AUT26_06935.
Step 5: 2,3,4,5-Tetrahydrodipicolinate <=> N-Succinyl-2-L-amino-6-oxoheptanedioate. Succinyl-CoA + 2,3,4,5-Tetrahydrodipicolinate + H2O <=> CoA + N-Succinyl-2-L-amino-6-oxoheptanedioate (R04365, EC 2.3.1.117). Catalysed by 2,3,4,5-tetrahydropyridine-2,6-dicarboxylate N-succinyltransferase: AUT26_13755.
Step 6: N-Succinyl-2-L-amino-6-oxoheptanedioate <=> N-Succinyl-LL-2,6-diaminoheptanedioate. N-Succinyl-LL-2,6-diaminoheptanedioate + 2-Oxoglutarate <=> N-Succinyl-2-L-amino-6-oxoheptanedioate + L-Glutamate (R04475, EC 2.6.1.17). Catalysed by acetylornithine/N-succinyldiaminopimelate aminotransferase: argD (AUT26_07165); N-succinyldiaminopimelate aminotransferase: AUT26_12230.
Step 7: N-Succinyl-LL-2,6-diaminoheptanedioate <=> LL-2,6-Diaminoheptanedioate. N-Succinyl-LL-2,6-diaminoheptanedioate + H2O <=> Succinate + LL-2,6-Diaminoheptanedioate (R02734, EC 3.5.1.18). Catalysed by succinyl-diaminopimelate desuccinylase: AUT26_13750.
Step 8: LL-2,6-Diaminoheptanedioate <=> meso-2,6-Diaminoheptanedioate (R02735, EC 5.1.1.7). Catalysed by diaminopimelate epimerase: AUT26_07015.
Step 9: meso-2,6-Diaminoheptanedioate <=> L-Lysine. meso-2,6-Diaminoheptanedioate <=> L-Lysine + CO2 (R00451, EC 4.1.1.20). Catalysed by diaminopimelate decarboxylase: AUT26_12865.

## Reaction sequence 10
Step 1: Oxaloacetate <=> Phosphoenolpyruvate. GTP + Oxaloacetate <=> GDP + Phosphoenolpyruvate + CO2 (R00431, EC 4.1.1.32). Catalysed by phosphoenolpyruvate carboxykinase (GTP): AUT26_03600. Alternatively: ITP + Oxaloacetate <=> IDP + Phosphoenolpyruvate + CO2 (R00726, EC 4.1.1.32). Catalysed by phosphoenolpyruvate carboxykinase (GTP): AUT26_03600.
Step 2: Phosphoenolpyruvate <=> 2-Phospho-D-glycerate. Reaction R00658 (eno, AUT26_08950), as in step 9 of reaction sequence 6.
Step 3: 2-Phospho-D-glycerate <=> 3-Phospho-D-glycerate. Reaction R01518 (AUT26_03780, AUT26_19515), as in step 8 of reaction sequence 6.
Step 4: 3-Phospho-D-glycerate <=> 3-Phospho-D-glyceroyl phosphate. Reaction R01512 (pgk), as in step 7 of reaction sequence 6.
Step 5: 3-Phospho-D-glyceroyl phosphate <=> D-Glyceraldehyde 3-phosphate. Reaction R01061 (AUT26_10330, AUT26_11910), as in step 6 of reaction sequence 6.
Step 6: D-Glyceraldehyde 3-phosphate <=> Glycerone phosphate. Reaction R01015 (AUT26_10340), as in step 5 of reaction sequence 6.
Step 7: Glycerone phosphate + D-Glyceraldehyde 3-phosphate <=> D-Fructose 1,6-bisphosphate. Reaction R01068 (AUT26_02550, AUT26_06400), as in step 4 of reaction sequence 6.
Step 8: D-Fructose 1,6-bisphosphate <=> D-Fructose 6-phosphate. D-Fructose 1,6-bisphosphate + H2O <=> D-Fructose 6-phosphate + Orthophosphate (R00762, EC 3.1.3.11). Catalysed by fructose-1,6-bisphosphatase II: AUT26_05730.

## Reaction sequence 11
Step 1: D-Glyceraldehyde 3-phosphate + Pyruvate <=> 1-Deoxy-D-xylulose 5-phosphate. Pyruvate + D-Glyceraldehyde 3-phosphate <=> 1-Deoxy-D-xylulose 5-phosphate + CO2 (R05636, EC 2.2.1.7). Catalysed by 1-deoxy-D-xylulose-5-phosphate synthase: AUT26_07860.

Name of this pathway: Metabolic pathways - Arthrobacter sp. ATCC 21022
KEGG pathway arz01100
Class: Pathway map
